2572075.3 (emmamglass/PATHGENN): Glycine, serine and threonine metabolism
Organism: Campylobacter jejuni
16 reactions and 19 genes.
The model file names no subsystems; reactions are grouped by the subsystem or pathway that their identifiers have in BiGG, VMH, KEGG or MetaCyc, so a group may be only a fragment of its pathway.
Gene identifiers with a prefix, such as cjj:CJJ81176_0900, appear to be sequence matches in KEGG and can belong to other species.

1. Phosphoglycerate Dehydrogenase, EC 1.1.1.95
   3-Phosphoglycerate + NAD ⇌ 3-Phosphonooxypyruvate + NADH + H+  (cytosol)
   Genes: cjj:CJJ81176_0900 or lst:LSS_19383

2. 3Php Transaminase, EC 2.6.1.52
   phosphoserine + 2-Oxoglutarate ⇌ L-Glutamate + 3-Phosphonooxypyruvate  (cytosol)
   Genes: cjs:CJS3_0312

3. Creatine amidinohydrolase, EC 3.5.3.3
   Creatine + H2O → Urea + Sarcosine  (cytosol)
   Genes: tpro:Ga0080559_TMP2015

4. L-O-Phosphoserine phosphohydrolase, EC 3.1.3.3
   H2O + phosphoserine → Phosphate + L-Serine  (cytosol)
   Genes: cje:Cj0282c

5. Cdp-Diacylglycerol:L-Serine 3-Phosphatidyltransferase, EC 2.7.8.8
   L-Serine + CDP-diacylglycerol ⇌ ps_BS + CMP + H+  (cytosol)
   Genes: cju:C8J_1055

6. Tryptophan Synthase, EC 4.2.1.20
   L-Serine + Indoleglycerol phosphate ⇌ H2O + L-Tryptophan + Glyceraldehyde3-phosphate  (cytosol)
   Genes: cje:Cj0349 or cje:Cj0348

7. L-Serine Ammonia-Lyase, EC 4.2.1.13, 4.3.1.17, 4.3.1.19
   L-Serine → NH3 + Pyruvate  (cytosol)
   Genes: cju:C8J_0775 or cha:CHAB381_1373 or ccoi:YSU_00695

8. 5,10-Methylenetetrahydrofolate:glycine hydroxymethyltransferase, EC 2.1.2.1
   L-Serine + Tetrahydrofolate ⇌ H2O + Glycine + 5-10-Methylenetetrahydrofolate  (cytosol)
   Genes: cje:Cj0402

9. Aspartate Kinase, EC 2.7.2.4
   ATP + L-Aspartate ⇌ ADP + 4-Phospho-L-aspartate  (cytosol)
   Genes: cjy:QZ67_00596

10. Aspartate-Semialdehyde Dehydrogenase, EC 1.2.1.11
   4-Phospho-L-aspartate + NADPH + H+ ⇌ L-Aspartate4-semialdehyde + NADP + Phosphate  (cytosol)
   Genes: cjl:PJ17_05260 or kci:CKCE_0405

11. Homoserine Dehydrogenase, EC 1.1.1.3
   NAD + L-Homoserine ⇌ NADH + H+ + L-Aspartate4-semialdehyde  (cytosol)
   Genes: cje:Cj0149c

12. Homoserine Dehydrogenase, EC 1.1.1.3
   NADP + L-Homoserine ⇌ NADPH + H+ + L-Aspartate4-semialdehyde  (cytosol)
   Genes: cje:Cj0149c

13. ATP:L-homoserine O-phosphotransferase, EC 2.7.1.39
   ATP + L-Homoserine → O-Phospho-L-homoserine + ADP + H+  (cytosol)
   Genes: cje:Cj0134

14. O-Phospho-L-homoserine phospho-lyase (adding water), EC 4.2.3.1, 4.2.99.2
   H2O + O-Phospho-L-homoserine → Phosphate + L-Threonine  (cytosol)
   Genes: cjs:CJS3_0860

15. L-serine dehydratase, EC 4.3.1.19
   L-Threonine → NH3 + 2-Oxobutyrate  (cytosol)
   Genes: cju:C8J_0775 or cha:CHAB381_1373

16. D-Glycerate Dehydrogenase, EC 1.1.1.26, 1.1.1.29, 1.1.1.81
   NAD + Glycerate ⇌ Hydroxypyruvate + NADH + H+  (cytosol)
   Genes: cjer:H730_02425

Genes: cju:C8J_1055, cjj:CJJ81176_0900, lst:LSS_19383, cje:Cj0349, cje:Cj0348, cjl:PJ17_05260, kci:CKCE_0405, cju:C8J_0775, cha:CHAB381_1373, ccoi:YSU_00695, tpro:Ga0080559_TMP2015, cjs:CJS3_0312, cje:Cj0282c, cjy:QZ67_00596, cje:Cj0134, cjs:CJS3_0860, cje:Cj0402, cjer:H730_02425, cje:Cj0149c